Pathway: Carbapenem biosynthesis - Corynebacterium diphtheriae BH8
KEGG pathway cdb00332
Organism: Corynebacterium diphtheriae BH8 (Prokaryotes > Bacteria > Actinomycetota > Corynebacterium)
The steps and any description are KEGG's general ones. This genome's genes are matched to them by orthology.
Class: Metabolism > Biosynthesis of other secondary metabolites

Reactions:
L-Glutamate => L-Glutamyl 5-phosphate. ATP + L-Glutamate <=> ADP + L-Glutamyl 5-phosphate (R00239, EC 2.7.2.11). Catalysed by glutamate 5-kinase: proB (CDBH8_1749).
L-Glutamyl 5-phosphate => L-Glutamate 5-semialdehyde. L-Glutamate 5-semialdehyde + Orthophosphate + NADP+ <=> L-Glutamyl 5-phosphate + NADPH + H+ (R03313, EC 1.2.1.41). Catalysed by glutamate-5-semialdehyde dehydrogenase: proA (CDBH8_1748).
